Cardiolipin Biosynthesis CL(12:0/18:2(9Z,11Z)/18:2(9Z,11Z)/i-24:0) (SMP0191254)

Organism: Homo sapiens
Category: Metabolite Pathway / Metabolic

Description:
Cardiolipin (CL) is an important component of the inner mitochondrial membrane where it constitutes about 20% of the total lipid composition. It is essential for the optimal function of numerous enzymes that are involved in mitochondrial energy metabolism (Wikipedia). Cardiolipin biosynthesis occurs mainly in the mitochondria, but there also exists an alternative synthesis route for CDP-diacylglycerol that takes place in the endoplasmic reticulum. This second route may supplement this pathway. All membrane-localized enzymes are coloured dark green in the image. First, dihydroxyacetone phosphate (or glycerone phosphate) from glycolysis is used by the cytosolic enzyme glycerol-3-phosphate dehydrogenase [NAD(+)] to synthesize sn-glycerol 3-phosphate. Second, the mitochondrial outer membrane enzyme glycerol-3-phosphate acyltransferase esterifies an acyl-group to the sn-1 position of sn-glycerol 3-phosphate to form 1-acyl-sn-glycerol 3-phosphate (lysophosphatidic acid or LPA). Third, the enzyme 1-acyl-sn-glycerol-3-phosphate acyltransferase converts LPA into phosphatidic acid (PA or 1,2-diacyl-sn-glycerol 3-phosphate) by esterifying an acyl-group to the sn-2 position of the glycerol backbone. PA is then transferred to the inner mitochondrial membrane to continue cardiolipin synthesis. Fourth, magnesium-dependent phosphatidate cytidylyltransferase catalyzes the conversion of PA into CDP-diacylglycerol. Fifth, CDP-diacylglycerol--glycerol-3-phosphate 3-phosphatidyltransferase synthesizes phosphatidylglycerophosphate (PGP). Sixth, phosphatidylglycerophosphatase and protein-tyrosine phosphatase dephosphorylates PGP to form phosphatidylglycerol (PG). Last, cardiolipin synthase catalyzes the synthesis of cardiolipin by transferring a phosphatidyl group from a second CDP-diacylglycerol to PG. It requires a divalent metal cation cofactor.

Proteins:
Glycerol-3-phosphate dehydrogenase [NAD(+)], cytoplasmic (GPD1, P21695); 1-Acyl-sn-glycerol-3-phosphate acyltransferase epsilon (AGPAT5, Q9NUQ2); Phosphatidate cytidylyltransferase 2 (CDS2, O95674); CDP-diacylglycerol--glycerol-3-phosphate 3-phosphatidyltransferase, mitochondrial (PGS1, Q32NB8); Phosphatidylglycerophosphatase and protein-tyrosine phosphatase 1 (PTPMT1, Q8WUK0); Cardiolipin synthase (CRLS1, Q9UJA2); Glycerol-3-phosphate acyltransferase

Genes in the diagram:
GPAM

Metabolites:
(9Z,11Z)-Octadecadienoyl-CoA; CDP-DG(18:2(9Z,11Z)/i-24:0); Coenzyme A; Cytidine monophosphate; Cytidine triphosphate; Dihydroxyacetone phosphate; Glycerol 3-phosphate; Hydrogen Ion; Lauroyl-CoA; LysoPA(12:0/0:0); NAD; NADH; PG(16:0/16:0); Phosphate; Pyrophosphate; Water

Reactions among these elements:
1. Dihydroxyacetone phosphate + NADH => Glycerol 3-phosphate + NAD; catalysed by Glycerol-3-phosphate dehydrogenase [NAD(+)], cytoplasmic (GPD1)
2. Lauroyl-CoA + Glycerol 3-phosphate => Coenzyme A + LysoPA(12:0/0:0); catalysed by Glycerol-3-phosphate acyltransferase (GPAM), glycerol-3-phosphate acyltransferase

References:
PMID 16678169, PMID 21173190, PMID 22409430, PMID 16460752, PMID 24549054, PMID 7772607, PMID 14702039, PMID 17974005